# Cardiolipin Biosynthesis CL(i-12:0/a-15:0/i-21:0/18:2(9Z,11Z))[rac] (SMP0592158)

Organism: Rattus norvegicus
Category: Metabolite Pathway / Metabolic
Propagated by homology from SMP0363171

## Summary
Cardiolipin (CL) is an important component of the inner mitochondrial membrane where it constitutes about 20% of the total lipid composition. It is essential for the optimal function of numerous enzymes that are involved in mitochondrial energy metabolism (Wikipedia). Cardiolipin biosynthesis occurs mainly in the mitochondria, but there also exists an alternative synthesis route for CDP-diacylglycerol that takes place in the endoplasmic reticulum. This second route may supplement this pathway. All membrane-localized enzymes are coloured dark green in the image. First, dihydroxyacetone phosphate (or glycerone phosphate) from glycolysis is used by the cytosolic enzyme glycerol-3-phosphate dehydrogenase [NAD(+)] to synthesize sn-glycerol 3-phosphate. Second, the mitochondrial outer membrane enzyme glycerol-3-phosphate acyltransferase esterifies an acyl-group to the sn-1 position of sn-glycerol 3-phosphate to form 1-acyl-sn-glycerol 3-phosphate (lysophosphatidic acid or LPA). Third, the enzyme 1-acyl-sn-glycerol-3-phosphate acyltransferase converts LPA into phosphatidic acid (PA or 1,2-diacyl-sn-glycerol 3-phosphate) by esterifying an acyl-group to the sn-2 position of the glycerol backbone. PA is then transferred to the inner mitochondrial membrane to continue cardiolipin synthesis. Fourth, magnesium-dependent phosphatidate cytidylyltransferase catalyzes the conversion of PA into CDP-diacylglycerol. Fifth, CDP-diacylglycerol--glycerol-3-phosphate 3-phosphatidyltransferase synthesizes phosphatidylglycerophosphate (PGP). Sixth, phosphatidylglycerophosphatase and protein-tyrosine phosphatase dephosphorylates PGP to form phosphatidylglycerol (PG). Last, cardiolipin synthase catalyzes the synthesis of cardiolipin by transferring a phosphatidyl group from a second CDP-diacylglycerol to PG. It requires a divalent metal cation cofactor.

## References
PMID 15057822, PMID 22673903, PMID 15489334, PMID 15632090